SRR9222464.asm1 (Gibbons-Lab/2021_microbiome_course_data): genome-scale metabolic model of an organism or community that the file does not name
File SRR9222464.asm1.xml.gz in the GitHub repository Gibbons-Lab/2021_microbiome_course_data.
Description: This model was built with CarveMe version 1.5.1

The model has 2359 reactions, 1485 metabolites and 635 genes. Metabolites by compartment: cytosol 1026, extracellular space 240, periplasm 219.
The model file names no subsystems; reactions are grouped by the subsystem or pathway that their identifiers have in BiGG, VMH, KEGG or MetaCyc, so a group may be only a fragment of its pathway.

Subsystems (reactions, genes):
- Exchange and demand reactions: 234, 0
- Transport, Inner Membrane: 175, 103
- Transport: 150, 126
- Alternate Carbon Metabolism: 117, 105
- Nucleotide Salvage Pathway: 113, 64
- Cofactor and Prosthetic Group Biosynthesis: 96, 71
- Glycerophospholipid metabolism: 94, 18
- Fatty Acid Metabolism: 85, 9
- Transport, Outer Membrane Porin: 76, 1
- PHAs Metabolism: 73, 3
- Membrane Lipid Metabolism: 56, 16
- Nucleotide Metabolism: 44, 16
- Inorganic Ion Transport and Metabolism: 42, 44
- Amino Acid Metabolism: 41, 24
- Transport, extracellular: 39, 32
- Cell Envelope Biosynthesis: 38, 24
- Arginine and proline metabolism: 35, 23
- Reactions with no subsystem: 34, 21
- Glycolysis / Gluconeogenesis: 29, 35
- Methionine Metabolism: 28, 17
- Transport, Outer Membrane: 27, 2
- Murein Recycling: 27, 18
- Purine and Pyrimidine Biosynthesis: 25, 28
- Butanoate metabolism: 22, 15
- Valine, leucine, and isoleucine metabolism: 21, 17
- Tyrosine, Tryptophan, and Phenylalanine Metabolism: 19, 17
- Threonine and Lysine Metabolism: 17, 20
- Oxidative Phosphorylation: 17, 20
- Pyruvate metabolism: 16, 18
- Amino acids and related molecules: 16, 13
- Cofactor and Prosthetic Group Metabolism: 16, 16
- Cysteine Metabolism: 14, 10
- Transport, solvent extrusion: 14, 3
- Starch and sucrose metabolism: 13, 13
- Glycine and Serine Metabolism: 13, 16
- Carbohydrates and related molecules: 13, 8
- Histidine metabolism: 13, 12
- Pentose phosphate pathway: 13, 16
- Folate Metabolism: 12, 9
- Carbohydrate Metabolism: 11, 8
- Citric Acid Cycle: 11, 12
- Purine metabolism: 11, 7
- ATP-driven transport: 11, 16
- Xenobiotic tolerance: 11, 2
- Nitrogen metabolism: 10, 7
- Iron uptake and metabolism: 10, 7
- Murein Biosynthesis: 10, 7
- Fructose and mannose metabolism: 9, 9
- Alanine and Aspartate Metabolism: 9, 11
- Alternate Carbon and Nitrogen source, Amines and Polyamines Metabolism: 9, 3
- Secondary transporters: 9, 7
- Pyrimidine metabolism: 9, 9
- Alternate Carbon and Nitrogen source, D Amino acids Metabolism: 8, 2
- Lipids: 8, 8
- Valine, leucine and isoleucine degradation: 8, 3
- Glutamate metabolism: 8, 11
- Metabolite Repair: 8, 2
- Transport, ABC system: 7, 14
- Transport of unknown mechanism: 7, 0
- Alternate Carbon, Levulinate Metabolism: 7, 1
- Fatty Acid Degradation: 7, 5
- Vitamins and Cofactor Biosynthesis: 7, 4
- Galactose metabolism: 7, 7
- Mannan Metabolism: 7, 1
- Central Metabolism: 6, 4
- Aromatic Compounds Degradation, Nicotinic acid pathway: 6, 2
- Nucleotides: 6, 3
- Terpenoid backbone biosynthesis: 6, 3
- Polyprenyl Metabolism: 6, 2
- Nucleotides and nucleic acids: 5, 4
- Methylglyoxal Metabolism: 5, 6
- Aromatic Compound degradation: 5, 3
- PEP-dependent transporter: 5, 10
- Fatty acid activation: 5, 2
- Anaplerotic Reactions: 5, 4
- Energy Production and Conversion: 4, 3
- Selenoamino acid metabolism: 4, 2
- Redox Metabolism: 4, 4
- Phenylalanine, tyrosine and tryptophan biosynthesis: 4, 3
- Folate biosynthesis: 4, 0
- Pyrimidine catabolism: 4, 3
- Fatty acid synthesis: 4, 6
- Xylan Metabolism: 4, 1
- Amino acid metabolism: Valine, Leucine and Isoleucine biosynthesis: 3, 2
- Riboflavin metabolism: 3, 3
- Lysine biosynthesis: 3, 3
- Thiamine metabolism: 3, 2
- Purine metabolism (De novo): 3, 3
- Glycine, serine and threonine metabolism: 3, 4
- Membrane bioenergetics: 3, 3
- Glyoxylate and dicarboxylate metabolism: 3, 5
- Lysine metabolism: 3, 2
- Glyoxylate Metabolism: 3, 3
- NAD Metabolism: 3, 3
- Phenylalanine metabolism: 3, 2
- Cell Wall/Membrane/Envelope Metabolism: 3, 3
- Ubiquinone and other terpenoid-quinone biosynthesis: 2, 0
- Stickland Reaction: 2, 1
- Sulfur metabolism: 2, 1
- Pentose and glucuronate interconversions: 2, 1
- Other Amino Acid Metabolism: 2, 2
- TCA cycle: 2, 2
- Glucan Metabolism: 2, 1
- Lipid Metabolism: 2, 2
- Propanoate metabolism: 2, 2
- Alanine, aspartate and glutamate metabolism: 2, 1
- Biomass and maintenance functions: 2, 2
- Vitamin B6 metabolism: 2, 1
- Inorganic polyphosphates metabolism: 2, 1
- Aminosugar metabolism: 2, 3
- Alternate Carbon: 1, 1
- Alternate Carbon and Nitrogen source, Dipeptide Metabolism: 1, 0
- Pantothenate and CoA biosynthesis: 1, 0
- Aromatic Compounds Degradation, B Ketoadipate pathway: 1, 0
- Benzoate degradation: 1, 1
- PHB byosynthesis: 1, 1
- Aminosugars metabolism: 1, 1
- Alternate Carbon, Butanediol Metabolism: 1, 1
- Pyruvate Met: 1, 1
- Vitamins & Cofactor Biosynthesis: 1, 0
- Coenzymes and prosthetic groups: 1, 1
- Amino acid metabolism: Cysteine and Methionine metabolism: 1, 1
- IMP Biosynthesis: 1, 1
- Glycerolipid metabolism: 1, 4
- Cofactor and Prosthetic Group Biosynthesis, Pantothenate and CoA Biosynthesis: 1, 1
- Urea cycle/amino group metabolism: 1, 1
- ARG transport: 1, 1
- Cell Envelope Biosynthesis, Cellulose Metabolism: 1, 1
- Alternate Carbon and Nitrogen source, Nucleotide Metabolism: 1, 0
- Cellulose Metabolism: 1, 1
- Other function: 1, 1
- Carbon metabolism: 1, 1
- Pyrimidine Biosynthesis: 1, 1
- Alternate Carbon, Ascorbate and Aldarate Metabolism: 1, 0
- Methionine Salvage: 1, 0
- Energy Metabolism: 1, 2
- Respiratory chain: 1, 0
- Methane metabolism: 1, 2
- Phosphate and sulfur: 1, 0
- One carbon pool by folate: 1, 1
- Oxidoreduction of electron transfer metabolites: 1, 1
- Cholesterol metabolism: 1, 1
- Vitamin B12 and protoheme metabolism: 1, 0
- Phenylacetyl-CoA pathway: 1, 2
- Nitrite metabolism: 1, 1
- Teichoic acid biosynthesis: 1, 1
- Sulfite metabolism: 1, 0
- Fatty acid elongation: 1, 5
- Laminarine Metabolism: 1, 1
- Cofactor and Prosthetic Group Biosynthesis, Terpenoid backbone biosynthesis: 1, 1
- Cofactor biosynthesis: Folate biosynthesis: 1, 1
- Nicotinate and nicotinamide metabolism: 1, 1
- Other: 1, 0
- Aromatic Compounds Degradation, Phenylacetyl CoA Catabolom: 1, 0
- CoA Biosynthesis: 1, 1
- Translation: 1, 1
- Tetrahydrobiopterin: 1, 1
- Raffinose Metabolism: 1, 1
- Alternate Carbon source: 1, 1
- Glycogen and sucrose metabolism: 1, 1
- Tryptophan metabolism: 1, 2
- Amino sugar and nucleotide sugar metabolism: 1, 1
- Peptidoglycan Metabolism: 1, 1
- Channel-type facilitator: 1, 2

Biomass reaction Biomass reaction: 0.000223 10-Formyltetrahydrofolate + 0.513689 L-Alanine + 0.000223 S-Adenosyl-L-methionine + 0.295792 L-Arginine + 0.241055 L-Asparagine + 0.241055 L-Aspartate + 54.1248 ATP + 0.005205 Calcium + 0.005205 Chloride + 0.000576 Coenzyme A + 0.0001 Co2+ + 0.133508 CTP + 0.000709 Copper + 0.09158 L-Cysteine + 0.026166 DATP + 0.027017 DCTP + 0.027017 DGTP + 0.026166 DTTP + 0.000223 Flavin adenine dinucleotide oxidized + 0.006715 Fe2+ + 0.007808 Iron (Fe3+) + 0.26316 L-Glutamine + 0.26316 L-Glutamate + 0.612638 Glycine + 0.215096 GTP + 48.6015 H2O + 0.094738 L-Histidine + 0.290529 L-Isoleucine + 0.195193 Potassium + 0.450531 L-Leucine + 0.343161 L-Lysine + 0.153686 L-Methionine + 0.008675 Magnesium + 0.000223 5,10-Methylenetetrahydrofolate + 0.000691 Manganese + 0.0001 Menaquinol 8 + 0.001831 Nicotinamide adenine dinucleotide + 0.000447 Nicotinamide adenine dinucleotide phosphate + 0.185265 L-Phenylalanine + 0.221055 L-Proline + 0.000223 Pyridoxal 5'-phosphate + 0.000223 Riboflavin C17H20N4O6 + 0.215792 L-Serine + 0.004338 Sulfate + 0.000223 5,6,7,8-Tetrahydrofolate + 0.000223 Thiamine diphosphate + 0.253687 L-Threonine + 0.056843 L-Tryptophan + 0.137896 L-Tyrosine + 0.1 Undecaprenyl-diphospho-N-acetylmuramoyl-(N-acetylglucosamine)-L-ala-D-glu-meso-2,6-diaminopimeloyl-D-ala-D-ala + 0.144104 UTP + 0.423162 L-Valine + 0.000341 Zinc => 53.95 ADP + 53.95 H+ + 53.9457 Phosphate + 0.773903 Diphosphate